Fatty acid activation in an organism or community that the file does not name
Subsystem of SRR9206303.asm1 (Gibbons-Lab/2021_microbiome_course_data), a genome-scale metabolic model of an organism or community that the file does not name. It holds 5 reactions and 5 genes.
The model file names no subsystems; reactions are grouped by the subsystem or pathway that their identifiers have in BiGG, VMH, KEGG or MetaCyc, so a group may be only a fragment of its pathway.

- ATP + CoA + Hexadecanoate (n-C16:0) → AMP + Palmitoyl-CoA (n-C16:0CoA) + Diphosphate in the cytosol. Fatty acid  CoA ligase  hexadecanoate (EC 6.2.1.3), encoded by k141_26_10 or k141_42_22 or k141_52_10 or k141_71_28 or k141_79_36. Rhea 30751, 30752; KEGG R01280; MetaNetX MNXR99153.
- ATP + CoA + Hexadecenoate (n-C16:1) → AMP + Hexadecenoyl-CoA (n-C16:1CoA) + Diphosphate in the cytosol. Fatty acid  CoA ligase  hexadecenoate, encoded by k141_26_10 or k141_42_22 or k141_52_10 or k141_71_28 or k141_79_36. MetaNetX MNXR99156.
- ATP + CoA + Octadecanoate (n-C18:0) → AMP + Diphosphate + Stearoyl-CoA (n-C18:0CoA) in the cytosol. Fatty acid  CoA ligase  octadecanoate (EC 6.2.1.3), encoded by k141_26_10 or k141_42_22 or k141_52_10 or k141_71_28. Rhea 33615, 33616; MetaNetX MNXR99164.
- ATP + CoA + Octadecenoate (n-C18:1) → AMP + Octadecenoyl-CoA (n-C18:1CoA) + Diphosphate in the cytosol. Fatty acid  CoA ligase  octadecenoate, encoded by k141_26_10 or k141_42_22 or k141_52_10 or k141_71_28 or k141_79_36. MetaNetX MNXR99168.
- ATP + CoA + Octanoate (n-C8:0) → AMP + Octanoyl-CoA (n-C8:0CoA) + Diphosphate in the cytosol. Fatty-acid--CoA ligase (octanoate) (EC 6.2.1.3), encoded by k141_26_10 or k141_42_22 or k141_71_28. Rhea 33631, 33632; MetaNetX MNXR99205.

Genes: k141_26_10, k141_42_22, k141_52_10, k141_71_28, k141_79_36